# Cardiolipin Biosynthesis CL(15:0/a-21:0/23:0/23:0) (SMP0222816)

Organism: Homo sapiens
Category: Metabolite Pathway / Metabolic

## Summary
Cardiolipin (CL) is an important component of the inner mitochondrial membrane where it constitutes about 20% of the total lipid composition. It is essential for the optimal function of numerous enzymes that are involved in mitochondrial energy metabolism (Wikipedia). Cardiolipin biosynthesis occurs mainly in the mitochondria, but there also exists an alternative synthesis route for CDP-diacylglycerol that takes place in the endoplasmic reticulum. This second route may supplement this pathway. All membrane-localized enzymes are coloured dark green in the image. First, dihydroxyacetone phosphate (or glycerone phosphate) from glycolysis is used by the cytosolic enzyme glycerol-3-phosphate dehydrogenase [NAD(+)] to synthesize sn-glycerol 3-phosphate. Second, the mitochondrial outer membrane enzyme glycerol-3-phosphate acyltransferase esterifies an acyl-group to the sn-1 position of sn-glycerol 3-phosphate to form 1-acyl-sn-glycerol 3-phosphate (lysophosphatidic acid or LPA). Third, the enzyme 1-acyl-sn-glycerol-3-phosphate acyltransferase converts LPA into phosphatidic acid (PA or 1,2-diacyl-sn-glycerol 3-phosphate) by esterifying an acyl-group to the sn-2 position of the glycerol backbone. PA is then transferred to the inner mitochondrial membrane to continue cardiolipin synthesis. Fourth, magnesium-dependent phosphatidate cytidylyltransferase catalyzes the conversion of PA into CDP-diacylglycerol. Fifth, CDP-diacylglycerol--glycerol-3-phosphate 3-phosphatidyltransferase synthesizes phosphatidylglycerophosphate (PGP). Sixth, phosphatidylglycerophosphatase and protein-tyrosine phosphatase dephosphorylates PGP to form phosphatidylglycerol (PG). Last, cardiolipin synthase catalyzes the synthesis of cardiolipin by transferring a phosphatidyl group from a second CDP-diacylglycerol to PG. It requires a divalent metal cation cofactor.

## Reactions among these elements
1. Dihydroxyacetone phosphate + NADH => Glycerol 3-phosphate + NAD; catalysed by Glycerol-3-phosphate dehydrogenase [NAD(+)], cytoplasmic (GPD1)
2. CDP-DG(15:0/15:0) + Glycerol 3-phosphate => PGP(15:0/15:0) + Cytidine monophosphate; catalysed by CDP-diacylglycerol--glycerol-3-phosphate 3-phosphatidyltransferase, mitochondrial

## Proteins
Glycerol-3-phosphate dehydrogenase [NAD(+)], cytoplasmic (GPD1, P21695); 1-Acyl-sn-glycerol-3-phosphate acyltransferase epsilon (AGPAT5, Q9NUQ2); Phosphatidate cytidylyltransferase 2 (CDS2, O95674); CDP-diacylglycerol--glycerol-3-phosphate 3-phosphatidyltransferase, mitochondrial (PGS1, Q32NB8); Phosphatidylglycerophosphatase and protein-tyrosine phosphatase 1 (PTPMT1, Q8WUK0); Cardiolipin synthase (CRLS1, Q9UJA2); Glycerol-3-phosphate acyltransferase

## Genes in the diagram
GPAM

## Metabolites
CDP-DG(15:0/15:0); Coenzyme A; Cytidine monophosphate; Cytidine triphosphate; Dihydroxyacetone phosphate; Glycerol 3-phosphate; Hydrogen Ion; LysoPA(15:0/0:0); NAD; NADH; Oleoyl-CoA; PA(15:0/15:0); PG(16:0/16:0); PGP(15:0/15:0); Phosphate; Pyrophosphate; Tetradecanoyl-CoA ; Water

## References
PMID 16678169, PMID 21173190, PMID 22409430, PMID 16460752, PMID 24549054, PMID 7772607, PMID 14702039, PMID 17974005